Glycerophospholipid metabolism - Aliarcobacter butzleri ED-1
KEGG pathway abt00564
Organism: Aliarcobacter butzleri ED-1 (Prokaryotes > Bacteria > Campylobacterota > Aliarcobacter)
Projected from a reference pathway through KEGG orthologs, so not all of it need apply to this organism.
Class: Metabolism > Lipid metabolism

Phosphatidylethanolamine (PE) biosynthesis, PA => PS => PE (module M00093, complete in this genome)
1. Phosphatidate => CDP-diacylglycerol. CTP + Phosphatidate <=> Diphosphate + CDP-diacylglycerol (R01799, EC 2.7.7.41). Catalysed by phosphatidate cytidylyltransferase: ABED_0151, ABED_0176.
2. CDP-diacylglycerol => Phosphatidylserine. CDP-diacylglycerol + L-Serine <=> CMP + Phosphatidylserine (R01800, EC 2.7.8.8). Catalysed by CDP-diacylglycerol---serine O-phosphatidyltransferase: ABED_1094.
3. Phosphatidylserine => Phosphatidylethanolamine. Phosphatidylserine <=> Phosphatidylethanolamine + CO2 (R02055, EC 4.1.1.65). Catalysed by phosphatidylserine decarboxylase: ABED_1987.

Further reactions
* 1,2-Diacyl-sn-glycerol => Phosphatidate. ATP + 1,2-Diacyl-sn-glycerol <=> ADP + Phosphatidate (R02240, EC 2.7.1.107). Catalysed by diacylglycerol kinase (ATP): ABED_2143.
* Phosphatidylcholine => 1-Acyl-sn-glycero-3-phosphocholine. Phosphatidylcholine + H2O <=> 1-Acyl-sn-glycero-3-phosphocholine + Fatty acid (R01315, EC 3.1.1.4). Catalysed by phospholipase A1/A2: ABED_0784.
* Phosphatidylcholine => 2-Acyl-sn-glycero-3-phosphocholine. Phosphatidylcholine + H2O <=> 2-Acyl-sn-glycero-3-phosphocholine + Fatty acid (R01316, EC 3.1.1.32). Catalysed by phospholipase A1/A2: ABED_0784.
* sn-Glycerol 3-phosphate <=> Glycerone phosphate. sn-Glycerol 3-phosphate + NAD+ <=> Glycerone phosphate + NADH + H+ (R00842, EC 1.1.1.94). Catalysed by glycerol-3-phosphate dehydrogenase (NAD(P)+): ABED_0029.
* 1-Acyl-sn-glycerol 3-phosphate => Phosphatidate. Phosphatidate + CoA <=> 1-Acyl-sn-glycerol 3-phosphate + Acyl-CoA (R02241, EC 2.3.1.51). Catalysed by 1-acyl-sn-glycerol-3-phosphate acyltransferase: ABED_1920.
* sn-Glycerol 3-phosphate <=> Glycerone phosphate. sn-Glycerol 3-phosphate + NADP+ <=> Glycerone phosphate + NADPH + H+ (R00844, EC 1.1.1.94). Catalysed by glycerol-3-phosphate dehydrogenase (NAD(P)+): ABED_0029.
* sn-Glycerol 3-phosphate => 1-Acyl-sn-glycerol 3-phosphate. Acyl phosphate + sn-Glycerol 3-phosphate <=> 1-Acyl-sn-glycerol 3-phosphate + Orthophosphate (R12241, EC 2.3.1.275). Catalysed by acyl phosphate:glycerol-3-phosphate acyltransferase: ABED_1841.
* Phosphatidylserine => 2-Acyl-sn-glycero-3-phosphoserine. Phosphatidylserine + H2O <=> 2-Acyl-sn-glycero-3-phosphoserine + Fatty acid (R04034, EC 3.1.1.32). Catalysed by phospholipase A1/A2: ABED_0784.
* Phosphatidylethanolamine => 1-Acyl-sn-glycero-3-phosphoethanolamine. Phosphatidylethanolamine + H2O <=> 1-Acyl-sn-glycero-3-phosphoethanolamine + Fatty acid (R02053, EC 3.1.1.4). Catalysed by phospholipase A1/A2: ABED_0784.
* Phosphatidylethanolamine => 2-Acyl-sn-glycero-3-phosphoethanolamine. Phosphatidylethanolamine + H2O <=> 2-Acyl-sn-glycero-3-phosphoethanolamine + Fatty acid (R02054, EC 3.1.1.32). Catalysed by phospholipase A1/A2: ABED_0784.
* 2-Acyl-sn-glycero-3-phosphoethanolamine => Phosphatidylethanolamine. Acyl-[acyl-carrier protein] + 2-Acyl-sn-glycero-3-phosphoethanolamine <=> Acyl-carrier protein + Phosphatidylethanolamine (R04864, EC 2.3.1.40). Catalysed by acyl-[acyl-carrier-protein]-phospholipid O-acyltransferase / long-chain-fatty-acid--[acyl-carrier-protein] ligase: ABED_0178.
* CDP-diacylglycerol => Phosphatidylglycerophosphate. CDP-diacylglycerol + sn-Glycerol 3-phosphate <=> CMP + Phosphatidylglycerophosphate (R01801, EC 2.7.8.5). Catalysed by CDP-diacylglycerol---glycerol-3-phosphate 3-phosphatidyltransferase: ABED_0824.
* Phosphatidylglycerophosphate => Phosphatidylglycerol. Phosphatidylglycerophosphate + H2O <=> Phosphatidylglycerol + Orthophosphate (R02029, EC 3.1.3.27). Catalysed by phosphatidylglycerophosphatase A: ABED_0120.

Modules complete in this genome
* Phosphatidylethanolamine (PE) biosynthesis, PA => PS => PE (M00093)
